AGORA2 Escherichia coli 2756500: Valine, leucine, and isoleucine metabolism
Organism: Escherichia coli 2756500
33 reactions and 41 genes.

- 2 isobutyryl-CoA(4-) + O2 -> 2 2-Methylprop-2-enoyl-CoA + 2 H2O in the cytosol. acyl-CoA dehydrogenase (Isobutiryl-CoA) (EC 1.3.8.1), encoded by EC2756500_RS02650.
- L-2-aminoadipate(1-) + 3 ATP + L-cysteine + H2O + L-valine <-> 3 AMP + delta(L-2-Aminoadipyl)-L-cysteinyl-D-valine + 3 H+ + 3 Diphosphate in the cytosol. L-2-aminohexanedioate:L-cysteine:L-valine ligase (AMP-forming, valine-inverting), encoded by WP_001413862.1.
- L-leucine <-> (3R)-beta-Leucine in the cytosol. (2S)-alpha-Leucine 2,3-aminomutase, encoded by EC2756500_RS13540.
- (R)-2,3-Dihydroxy-3-methylbutanoate -> 3-methyl-2-oxobutanoate + H2O in the cytosol. dihydroxy-acid dehydratase (2,3-dihydroxy-3-methylbutanoate) (EC 4.2.1.9), encoded by 1116012.3.4499.peg.
- 3-Carboxy-3-hydroxy-4-methylpentanoate + CoA + H+ <-> 3-methyl-2-oxobutanoate + Acetyl-CoA + H2O in the cytosol. 3-methyl-2-oxobutanoate synthase (EC 2.3.3.13, 4.1.3.12), encoded by 1116012.3.334.peg.
- 2-Oxoglutarate + L-valine <-> 3-methyl-2-oxobutanoate + L-glutamate in the cytosol. Valine Transaminase (EC 2.6.1.42, 2.6.1.6), encoded by 1116012.3.4498_18.peg.
- Pyruvate + L-valine <-> 3-methyl-2-oxobutanoate + L-alanine in the cytosol. Valine-pyruvate aminotransferase, reversible (EC 2.6.1.66), encoded by 1116012.3.4295.peg.
- 2-Oxoglutarate + L-isoleucine <-> 3-methyl-2-oxopentanoate + L-glutamate in the cytosol. Isoleucine Transaminase (EC 2.6.1.42), encoded by 1116012.3.4498_18.peg.
- 3-methyl-2-oxopentanoate + CoA + NAD+ -> 2-methylbutanoyl-CoA(4-) + CO2 + NADH in the cytosol. 2-oxoisovalerate dehydrogenase (acylating; 3-methyl-2-oxopentanoate) (EC 1.2.1.25), no gene assigned.
- 2 2-methylbutanoyl-CoA(4-) + O2 -> 2 2-methylcrotonoyl-CoA(4-) + 2 H2O in the cytosol. (S)-2-methylbutanoyl-CoA:oxygen 2,3-oxidoreductase (EC 1.3.8.1), encoded by EC2756500_RS02650.
- 2-Oxoglutarate + L-leucine <-> 4-methyl-2-oxopentanoate + L-glutamate in the cytosol. Leucine Transaminase (EC 2.6.1.42, 2.6.1.6, 2.6.1.67), encoded by 1116012.3.4498_18.peg.
- 4-methyl-2-oxopentanoate + CoA + NAD+ <-> CO2 + Isovaleryl-CoA + NADH in the cytosol. 2-oxoisovalerate dehydrogenase (acylating; 4-methyl-2-oxopentaoate) (EC 1.2.1.25), no gene assigned.
- 3-hydroxy-2-methylpropanoate + NAD+ -> 2-methyl-3-oxopropanoate + H+ + NADH in the cytosol. 3 hydroxyisobutyrate dehydrogenase (EC 1.1.1.31), encoded by EC2756500_RS23390 or EC2756500_RS14190.
- D-erythro-3-Methylmalate + NAD+ -> 2-Oxobutanoate + CO2 + NADH in the cytosol. (2R,3S)-3-methylmalate:NAD+ oxidoreductase, encoded by 1116012.3.333.peg.
- 2-Oxobutanoate + Hydroxy ethyl Thiamin diphosphate <-> (S)-2-Aceto-2-hydroxybutanoate + Thiamine diphosphate in the cytosol. (S)-2-Aceto-2-hydroxybutanoate pyruvate-lyase (carboxylating) (EC 2.2.1.6), encoded by 1116012.3.339_6.peg or 1116012.3.340_7.peg or 1116012.3.3527_7.peg or 1116012.3.4404_7.peg or 1116012.3.4405_6.peg or 1116012.3.4496_6.peg or 1116012.3.4497_7.peg.
- (S)-2-Aceto-2-hydroxybutanoate <-> (R)-3-Hydroxy-3-methyl-2-oxopentanoate in the cytosol. (S)-2-Aceto-2-hydroxybutanoate isomerase (EC 1.1.1.86, 5.4.99.3), encoded by (WP_001388702.1 or EC2756500_RS23025) or (WP_001388702.1 or EC2756500_RS23025).
- (R)-2,3-Dihydroxy-3-methylpentanoate + NADP+ <-> (R)-3-Hydroxy-3-methyl-2-oxopentanoate + H+ + NADPH in the cytosol. (R)-2,3-Dihydroxy-3-methylpentanoate:NADP+ oxidoreductase (EC 1.1.1.86), encoded by (EC2756500_RS23025 or WP_001388702.1) or (WP_001388702.1 or EC2756500_RS23025).
- (S)-2-Aceto-2-hydroxybutanoate + H+ + NADPH <-> (R)-2,3-Dihydroxy-3-methylpentanoate + NADP+ in the cytosol. ketol-acid reductoisomerase (2-Acetolactate) (EC 1.1.1.86), encoded by 1116012.3.4502.peg.
- (R)-2,3-Dihydroxy-3-methylpentanoate -> 3-methyl-2-oxopentanoate + H2O in the cytosol. Dihydroxy-acid dehydratase (2,3-dihydroxy-3-methylpentanoate) (EC 4.2.1.9), encoded by 1116012.3.4499.peg.
- H+ + Pyruvate + Thiamine diphosphate -> CO2 + Hydroxy ethyl Thiamin diphosphate in the cytosol. pyruvatethiamin diphosphate acetaldehydetransferase (EC 2.2.1.6), encoded by ((EC2756500_RS01810 or EC2756500_RS22505 or EC2756500_RS22995) and (EC2756500_RS18005 or WP_001465999.1 or EC2756500_RS23000 or EC2756500_RS22500 or EC2756500_RS01815 or EC2756500_RS18000)) or (WP_000003820.1 or EC2756500_RS01990) or (WP_001315617.1 or WP_000168480.1).
- (S)-2-Acetolactate + Thiamine diphosphate <-> Hydroxy ethyl Thiamin diphosphate + Pyruvate in the cytosol. 2-Acetolactate pyruvate-lyase (carboxylating) (EC 2.2.1.6), encoded by 1116012.3.339_6.peg or 1116012.3.340_7.peg or 1116012.3.3527_7.peg or 1116012.3.4404_7.peg or 1116012.3.4405_6.peg or 1116012.3.4496_6.peg or 1116012.3.4497_7.peg.
- H+ + 2 Pyruvate -> (S)-2-Acetolactate + CO2 in the cytosol. acetolactate synthase (EC 2.2.1.6), encoded by WP_000168480.1 or WP_001315617.1.
- (S)-2-Acetolactate <-> 2-Oxo-3-hydroxyisovalerate in the cytosol. (S)-2-Acetolactate isomerase (EC 5.4.99.3, 1.1.1.86), encoded by 1116012.3.4502.peg.
- (R)-2,3-Dihydroxy-3-methylbutanoate + NADP+ <-> 2-Oxo-3-hydroxyisovalerate + H+ + NADPH in the cytosol. ketol-acid reductoisomerase (2,3-dihydroxy-3-methylbutanoate) (EC 1.1.1.86), encoded by 1116012.3.4502.peg.
- (R)-2,3-Dihydroxy-3-methylbutanoate + NADP+ <-> (S)-2-Acetolactate + H+ + NADPH in the cytosol. ketol-acid reductoisomerase (2,3-dihydroxy-3-methylbutanoate) (EC 1.1.1.86), encoded by 1116012.3.4502.peg.
- S-Acetyldihydrolipoamide + Thiamine diphosphate -> Hydroxy ethyl Thiamin diphosphate + lipoamide in the cytosol. Lipoamide synthase (EC 1.2.4.1), encoded by EC2756500_RS01990 or WP_000003820.1.
- 3-Carboxy-2-hydroxy-4-methylpentanoate + NAD+ <-> 3-Carboxy-4-methyl-2-oxopentanoate + H+ + NADH in the cytosol. 3-isopropylmalate dehydrogenase (EC 1.1.1.85), encoded by 1116012.3.333.peg.
- 3-Carboxy-4-methyl-2-oxopentanoate + H+ -> 4-methyl-2-oxopentanoate + CO2 in the cytosol. 2-Oxo-4-methyl-3-carboxypentanoate decarboxylation (EC 1.1.1.85), no gene assigned.
- 3-Carboxy-2-hydroxy-4-methylpentanoate <-> 2-Isopropylmaleate + H2O in the cytosol. 3-isopropylmalate dehydratase (EC 4.2.1.33), encoded by 1116012.3.331_16.peg or 1116012.3.332_15.peg.
- 2-Isopropylmaleate + H2O <-> 3-Carboxy-3-hydroxy-4-methylpentanoate in the cytosol. 2-isopropylmalate hydratase (EC 4.2.1.33), encoded by 1116012.3.331_16.peg or 1116012.3.332_15.peg.
- 2-methylacetoacetyl-CoA(4-) + CoA -> Acetyl-CoA + Propanoyl-CoA in the cytosol. 2-Methylacetyl-CoA thiolase (EC 2.3.1.16), encoded by EC2756500_RS23385 or WP_000531954.1 or EC2756500_RS14195 or WP_000438743.1.
- H+ + (S)-methylmalonyl-CoA(5-) -> CO2 + Propanoyl-CoA in the cytosol. Methylmalonyl Coenzyme A Decarboxylase (EC 4.1.1.9), encoded by EC2756500_RS17495 or WP_000122063.1.
- L-erythro-3-Methylmalyl-CoA <-> H2O + H+ + Mesaconyl-CoA in the cytosol. (2R,3S)-2-methylmalyl-CoA hydro-lyase (2-methylfumaryl-CoA-forming), encoded by EC2756500_RS14190 or EC2756500_RS23390.